# Alanine, aspartate and glutamate metabolism - Bacillus mycoides ATCC 6462
KEGG pathway bmyo00250
Organism: Bacillus mycoides ATCC 6462 (Prokaryotes > Bacteria > Bacilli > Bacillus)
Derived from the reference map by orthology, which does not show that the pathway is active here.
Class: Metabolism > Amino acid metabolism

## GABA (gamma-Aminobutyrate) shunt (module M00027, complete in this genome)
1. L-Glutamate => 4-Aminobutanoate. L-Glutamate <=> 4-Aminobutanoate + CO2 (R00261, EC 4.1.1.15). Catalysed by glutamate decarboxylase: BG05_4918.
2. 4-Aminobutanoate <=> Succinate semialdehyde. 4-Aminobutanoate + 2-Oxoglutarate <=> Succinate semialdehyde + L-Glutamate (R01648, EC 2.6.1.19). Catalysed by 4-aminobutyrate aminotransferase / (S)-3-amino-2-methylpropionate transaminase / 5-aminovalerate transaminase: gabT (BG05_3619), gabT (BG05_144).
3. Succinate semialdehyde => Succinate. Succinate semialdehyde + NAD+ + H2O <=> Succinate + NADH + H+ (R00713, EC 1.2.1.16). Catalysed by succinate-semialdehyde dehydrogenase / glutarate-semialdehyde dehydrogenase: BG05_142. Alternatively: Succinate semialdehyde + NADP+ + H2O <=> Succinate + NADPH + H+ (R00714, EC 1.2.1.16, 1.2.1.79). Catalysed by succinate-semialdehyde dehydrogenase / glutarate-semialdehyde dehydrogenase: BG05_142.

## Further reactions
* L-Glutamate <=> Ammonia + 2-Oxoglutarate. L-Glutamate + NAD+ + H2O <=> 2-Oxoglutarate + Ammonia + NADH + H+ (R00243, EC 1.4.1.2). Catalysed by glutamate dehydrogenase: gudB (BG05_4403), rocG (BG05_4542).
* L-Glutamate <=> Ammonia + 2-Oxoglutarate. L-Glutamate + NADP+ + H2O <=> 2-Oxoglutarate + Ammonia + NADPH + H+ (R00248, EC 1.4.1.13). Catalysed by glutamate synthase (NADPH) large chain: BG05_1.
* L-Glutamine + 2-Oxoglutarate => L-Glutamate. 2 L-Glutamate + NADP+ <=> L-Glutamine + 2-Oxoglutarate + NADPH + H+ (R00114, EC 1.4.1.13). Catalysed by glutamate synthase (NADPH) large chain: BG05_1.
* L-Glutamate => L-Glutamine. ATP + L-Glutamate + Ammonia <=> ADP + Orthophosphate + L-Glutamine (R00253, EC 6.3.1.2). Catalysed by glutamine synthetase: glnA (BG05_2329).
* L-Glutamine => Ammonia + L-Glutamate. L-Glutamine + H2O <=> L-Glutamate + Ammonia (R00256, EC 3.5.1.2, 6.3.5.5). Catalysed by glutaminase: glsA (BG05_31), glsA (BG05_3497); carbamoyl-phosphate synthase large subunit: carB (BG05_2138); carbamoyl-phosphate synthase small subunit: carA (BG05_2137); phosphoribosylformylglycinamidine synthase subunit PurQ / glutaminase: purQ (BG05_174).
* L-Glutamine => Carbamoyl phosphate. 2 ATP + L-Glutamine + HCO3- + H2O <=> 2 ADP + Orthophosphate + L-Glutamate + Carbamoyl phosphate (R00575, EC 6.3.5.5). Catalysed by carbamoyl-phosphate synthase large subunit: carB; carbamoyl-phosphate synthase small subunit: carA.
* 2-Oxoglutaramate => 2-Oxoglutarate. 2-Oxoglutaramate + H2O <=> 2-Oxoglutarate + Ammonia (R00269, EC 3.5.1.3). Catalysed by omega-amidase: BG05_1988.
* L-Glutamine => D-Glucosamine 6-phosphate. L-Glutamine + D-Fructose 6-phosphate <=> L-Glutamate + D-Glucosamine 6-phosphate (R00768, EC 2.6.1.16). Catalysed by glutamine---fructose-6-phosphate transaminase (isomerizing): glmS (BG05_318).
* L-Glutamine => 5-Phosphoribosylamine. 5-Phosphoribosylamine + Diphosphate + L-Glutamate <=> L-Glutamine + 5-Phospho-alpha-D-ribose 1-diphosphate + H2O (R01072, EC 2.4.2.14). Catalysed by amidophosphoribosyltransferase: purF (BG05_172).
* (S)-1-Pyrroline-5-carboxylate <=> L-Glutamate. (S)-1-Pyrroline-5-carboxylate + NAD+ + 2 H2O <=> L-Glutamate + NADH + H+ (R00707, EC 1.2.1.88). Catalysed by 1-pyrroline-5-carboxylate dehydrogenase: pruA (BG05_159).
* (S)-1-Pyrroline-5-carboxylate <=> L-Glutamate. (S)-1-Pyrroline-5-carboxylate + NADP+ + 2 H2O <=> L-Glutamate + NADPH + H+ (R00708, EC 1.2.1.88). Catalysed by 1-pyrroline-5-carboxylate dehydrogenase: pruA.
* Pyruvate => L-Alanine. L-Alanine + NAD+ + H2O <=> Pyruvate + Ammonia + NADH + H+ (R00396, EC 1.4.1.1). Catalysed by alanine dehydrogenase: ald (BG05_1417), ald (BG05_5332).
* 2-Oxosuccinamate => Oxaloacetate. 2-Oxosuccinamate + H2O <=> Oxaloacetate + Ammonia (R00348, EC 3.5.1.3). Catalysed by omega-amidase: BG05_1988.
* L-Aspartate <=> Oxaloacetate. L-Aspartate + 2-Oxoglutarate <=> Oxaloacetate + L-Glutamate (R00355, EC 2.6.1.1). Catalysed by aspartate aminotransferase: BG05_4346.
* L-Aspartate => Oxaloacetate. L-Aspartate + H2O + Oxygen <=> Oxaloacetate + Ammonia + Hydrogen peroxide (R00357, EC 1.4.3.16). Catalysed by L-aspartate oxidase: nadB (BG05_1598).
* L-Aspartate => L-Asparagine. ATP + L-Aspartate + Ammonia <=> AMP + Diphosphate + L-Asparagine (R00483, EC 6.3.1.1). Catalysed by aspartate--ammonia ligase: asnA (BG05_4164).
* L-Asparagine => L-Aspartate. L-Asparagine + H2O <=> L-Aspartate + Ammonia (R00485, EC 3.5.1.1). Catalysed by L-asparaginase: BG05_4396.
* L-Aspartate => Fumarate. L-Aspartate <=> Fumarate + Ammonia (R00490, EC 4.3.1.1). Catalysed by aspartate ammonia-lyase: aspA (BG05_4172), aspA (BG05_5316).
* L-Aspartate <=> D-Aspartate (R00491, EC 5.1.1.13). Catalysed by aspartate racemase: BG05_3325.
* L-Aspartate <=> L-Asparagine. ATP + L-Aspartate + L-Glutamine + H2O <=> AMP + Diphosphate + L-Asparagine + L-Glutamate (R00578, EC 6.3.5.4). Catalysed by asparagine synthase (glutamine-hydrolysing): asnB (BG05_4218), BG05_755, asnB (BG05_3784), asnB (BG05_4741).
* L-Aspartate => N6-(1,2-Dicarboxyethyl)-AMP. GTP + IMP + L-Aspartate <=> GDP + Orthophosphate + N6-(1,2-Dicarboxyethyl)-AMP (R01135, EC 6.3.4.4). Catalysed by adenylosuccinate synthase: purA (BG05_536).
* N6-(1,2-Dicarboxyethyl)-AMP => Fumarate. N6-(1,2-Dicarboxyethyl)-AMP <=> Fumarate + AMP (R01083, EC 4.3.2.2). Catalysed by adenylosuccinate lyase: purB (BG05_177).
* L-Aspartate => N-Carbamoyl-L-aspartate. Carbamoyl phosphate + L-Aspartate <=> Orthophosphate + N-Carbamoyl-L-aspartate (R01397, EC 2.1.3.2). Catalysed by aspartate carbamoyltransferase catalytic subunit: pyrB (BG05_2135).
* L-Aspartate => N-(L-Arginino)succinate. ATP + L-Citrulline + L-Aspartate <=> AMP + Diphosphate + N-(L-Arginino)succinate (R01954, EC 6.3.4.5). Catalysed by argininosuccinate synthase: argG (BG05_1409).
* N-(L-Arginino)succinate => Fumarate. N-(L-Arginino)succinate <=> Fumarate + L-Arginine (R01086, EC 4.3.2.1). Catalysed by argininosuccinate lyase: argH (BG05_2462), argH (BG05_1410).

## Compounds on the reference map, across all species
Ammonia; Pyruvate; L-Glutamate; 2-Oxoglutarate; Oxaloacetate; L-Alanine; Succinate; L-Aspartate; L-Glutamine; Fumarate; L-Asparagine; Citrate; Carbamoyl phosphate; Succinate semialdehyde; 4-Aminobutanoate; D-Glucosamine 6-phosphate; D-Aspartate; N-Carbamoyl-L-aspartate; 2-Oxoglutaramate; N-Acetyl-L-aspartate; 2-Oxosuccinamate; 5-Phosphoribosylamine; N-(L-Arginino)succinate; N6-(1,2-Dicarboxyethyl)-AMP; (S)-1-Pyrroline-5-carboxylate; N-Acetylaspartylglutamate; beta-Citryl-L-glutamate; N-Acetylaspartylglutamylglutamate

## Modules complete in this genome
* GABA (gamma-Aminobutyrate) shunt (M00027)

## Related pathways
* Glycolysis / Gluconeogenesis; Citrate cycle (TCA cycle); Arginine biosynthesis; Purine metabolism; Pyrimidine metabolism; Glycine, serine and threonine metabolism; Monobactam biosynthesis; Lysine biosynthesis; Arginine and proline metabolism; Histidine metabolism; beta-Alanine metabolism; Cyanoamino acid metabolism; D-Amino acid metabolism; Glutathione metabolism; Amino sugar and nucleotide sugar metabolism; Pyruvate metabolism; Glyoxylate and dicarboxylate metabolism; Butanoate metabolism; C5-Branched dibasic acid metabolism; Nicotinate and nicotinamide metabolism; Pantothenate and CoA biosynthesis; Porphyrin metabolism; Nitrogen metabolism
